Purine metabolism in Chlamydia pneumoniae TW-183
Subsystem of 182082.4 (emmamglass/Bacterial_Pathogens_GENRE_Database), a genome-scale metabolic model of Chlamydia pneumoniae TW-183. It holds 52 reactions and 47 genes.
The model file names no subsystems; reactions are grouped by the subsystem or pathway that their identifiers have in BiGG, VMH, KEGG or MetaCyc, so a group may be only a fragment of its pathway.
The model names genes by KEGG entries, such as cpt:CpB0636. These are probably homologs, not this organism's own genes.

- PPi → dATP in the cytosol. Deoxyadenosine 5'-Triphosphate:Dna Deoxynucleotidyltransferase (Dna-Directed) (EC 2.7.7.7), encoded by cpj:dnaN or cpt:CpB0636 or rgn:RGna_12450 or cpn:CPn0410 or cpn:CPn0666 or cpn:CPn0655 or dao:Desac_2446 or cpn:CPn0040 or tro:trd_0207 or mesp:C1M53_11155 or cpn:CPn0383 or cpn:CPn0272.
- ATP + dADP ⇌ ADP + dATP in the cytosol. Dadp Phosphotransferase (EC 2.7.4.6), encoded by cpn:CPn0619.
- Phosphoenolpyruvate + H+ + dADP ⇌ Pyruvate + dATP in the cytosol. dATP:pyruvate 2-O-phosphotransferase (EC 2.7.1.40), encoded by cpn:CPn0097.
- GDP + Phosphoenolpyruvate + H+ ⇌ Pyruvate + GTP in the cytosol. GTP:pyruvate 2-O-phosphotransferase (EC 2.7.1.40), encoded by cpn:CPn0097.
- Phosphoenolpyruvate + H+ + dGDP ⇌ Pyruvate + dGTP in the cytosol. dATP:pyruvate O2-phosphotransferase (EC 2.7.1.40), encoded by cpn:CPn0097.
- H2O + dGTP → dGMP + PPi + 2 H+ in the cytosol. 2'-Deoxyguanosine 5'-triphosphate diphosphohydrolase (EC 3.6.1.-, 3.6.1.19), encoded by cpa:CP_1097 or cstr:CBE89_09050.
- H2O + dGMP → Deoxyguanosine + Phosphate in the cytosol. 2'-Deoxyguanosine 5'-monophosphate phosphohydrolase (EC 3.1.3.5), encoded by cpn:CPn0262 or ibu:IB211_02953c.
- ATP + H+ + dGMP ⇌ ADP + dGDP in the cytosol. Dgmp Phosphotransferase (EC 2.7.4.12, 2.7.4.8), encoded by cpn:CPn0120.
- GDP + trdrd ⇌ dGDP + H2O + trdox in the cytosol. 2'-Deoxyguanosine 5'-diphosphate:oxidized-thioredoxin (EC 1.17.4.1), encoded by cpn:CPn0985 or cpn:CPn0984.
- ATP + dGDP ⇌ ADP + dGTP in the cytosol. Dgdp Phosphotransferase (EC 2.7.4.6), encoded by cpn:CPn0619.
- ADP + trdrd ⇌ dADP + H2O + trdox in the cytosol. 2'-Deoxyadenosine 5'-diphosphate:oxidized-thioredoxin (EC 1.17.4.1), encoded by cpn:CPn0985 or cpn:CPn0984.
- ATP + H+ + dAMP ⇌ ADP + dADP in the cytosol. Atp:Damp Phosphotransferase (EC 2.7.4.11, 2.7.4.3), encoded by cpn:CPn0244.
- PPi → dGTP in the cytosol. Deoxyguanosine 5'-Triphosphate:Dna Deoxynucleotidyltransferase (Dna-Directed) (EC 2.7.7.7), encoded by cpj:dnaN or cpt:CpB0636 or rgn:RGna_12450 or cpn:CPn0410 or cpn:CPn0666 or cpn:CPn0655 or dao:Desac_2446 or cpn:CPn0040 or tro:trd_0207 or mesp:C1M53_11155 or cpn:CPn0383 or cpn:CPn0272.
- ATP → PPi + H+ + cAMP in the cytosol. Adenylate Cyclase, Nucleus (EC 4.6.1.1), encoded by beba:BWI17_07395 or noh:G5V57_02960 or ter:Tery_3412 or aba:Acid345_2395.
- cAMP + H2O → AMP + H+ in the cytosol. Adenosine 3',5'-Phosphate 5'-Nucleotidohydrolase, Nucleus (EC 3.1.4.17, 3.1.4.53), encoded by krd:A3780_21260 or lpg:BB562_14870.
- GTP → cGMP + PPi + H+ in the cytosol. Guanylate Cyclase, Nucleus (EC 4.6.1.1, 4.6.1.2), encoded by beba:BWI17_07395 or noh:G5V57_02960 or ter:Tery_3412 or aba:Acid345_2395.
- H2O + AMP ⇌ alpha-D-Ribose 5-phosphate + Adenine in the cytosol. Amp Phosphoribohydrolase (EC 3.2.2.4), encoded by cpn:CPn0894.
- Adenine + H2O + H+ ⇌ HYXN + NH3 in the cytosol. Adenine aminohydrolase (EC 3.5.4.2), encoded by cpeo:CPE1_0548.
- PRPP + Adenine → PPi + AMP + H+ in the cytosol. ADENPRIBOSYLTRAN-RXN (EC 2.4.2.7, 2.4.2.8), encoded by syf:Synpcc7942_2454.
- Guanosine 5'-triphosphate,3'-diphosphate + H2O → Guanosine 3',5'-bis(diphosphate) + Phosphate + H+ in the cytosol. Guanosine-5'-Triphosphate,3'-Diphosphate Pyrophosphatase (EC 3.6.1.11, 3.6.1.40), encoded by tcm:HL41_06670.
- H2O + GTP → GMP + PPi + 2 H+ in the cytosol. GTP diphosphohydrolase (diphosphate-forming) (EC 3.6.1.19, 3.6.1.8), encoded by cpa:CP_1097 or cstr:CBE89_09050.
- H2O + GMP ⇌ Guanosine + Phosphate in the cytosol. 5'-AMP nucleotidase (EC 3.1.3.5), encoded by cpn:CPn0262 or ibu:IB211_02953c.
- ATP + H+ + GMP ⇌ ADP + GDP in the cytosol. Guanylate Kinase (EC 2.7.4.8), encoded by cpn:CPn0120.
- H2O + AMP → Adenosine + Phosphate in the cytosol. 5'-Nucleotidase (EC 3.1.3.5), encoded by cpn:CPn0262 or ibu:IB211_02953c.
- dAMP + H2O → Deoxyadenosine + Phosphate in the cytosol. 2'-Deoxyadenosine 5'-monophosphate phosphohydrolase (EC 3.1.3.5), encoded by cpn:CPn0262 or ibu:IB211_02953c.
- IDP + ATP ⇌ ADP + ITP in the cytosol. ATP:IDP phosphotransferase (EC 2.7.4.6), encoded by cpn:CPn0619.
- ITP + H2O → PPi + 2 H+ + IMP in the cytosol. Inosine 5'-triphosphate pyrophosphohydrolase (EC 3.6.1.-, 3.6.1.19, 3.6.1.8), encoded by cpa:CP_1097 or cstr:CBE89_09050.
- IMP + H2O + NAD ⇌ XMP + NADH + H+ in the cytosol. IMP dehydrogenase (EC 1.1.1.205), encoded by bbd:Belba_1216 or haxi:HAALTHF_52190n or cpj:guaB.
- H2O + XMP → Xanthosine + Phosphate in the cytosol. Xanthosine 5'-Phosphate Phosphohydrolase (EC 3.1.3.5), encoded by cpn:CPn0262 or ibu:IB211_02953c.
- ATP + NH3 + XMP → PPi + AMP + 3 H+ + GMP in the cytosol. Gmp Synthetase (EC 6.3.4.1, 6.3.5.2), encoded by cpn:CPn0171.
- H2O + ATP + L-Glutamine + XMP → PPi + AMP + L-Glutamate + 3 H+ + GMP in the cytosol. GMP synthase (EC 6.3.5.2), encoded by cpn:CPn0171.
- H2O + IMP ⇌ Inosine + Phosphate in the cytosol. 5'-AMP nucleotidase (EC 3.1.3.5, 3.1.3.99), encoded by cpn:CPn0262 or ibu:IB211_02953c.
- →. ATP:ADP phosphatransferase, encoded by cpn:CPn0619. Closed in the default model.
- ATP + GDP ⇌ ADP + GTP in the cytosol. Gdp Phosphotransferase (EC 2.7.4.6), encoded by cpn:CPn0619.
- dIDP + ATP ⇌ dITP + ADP in the cytosol. Atp:Didp Phosphotransferase (EC 2.7.4.6), encoded by cpn:CPn0619.
- dITP + H2O → dIMP + PPi + 2 H+ in the cytosol. 2'-Deoxyinosine-5'-triphosphate pyrophosphohydrolase (EC 3.6.1.-, 3.6.1.19), encoded by cpa:CP_1097 or cstr:CBE89_09050.
- PPi + APS → Sulfate + ATP in the cytosol. Sulfate Adenylyltransferase (EC 2.7.7.4), encoded by fer:FNB15_04195 or gox:GOX0926 or nio:NITINOP_1277 or gao:A2G06_08380.
- ATP + APS ⇌ ADP + 3-phosphoadenylylsulfate + H+ in the cytosol. Adenylylsulfate Kinase (EC 2.7.1.25), encoded by fer:FNB15_04195 or gox:GOX0926 or nio:NITINOP_1277.
- H2O + ATP → ADP + Phosphate + H+ in the cytosol. 3.6.4.9-RXN (EC 3.6.1.15, 3.6.1.3, 3.6.1.5), encoded by ful:C4N20_00715.
- PPi → ATP in the cytosol. AMP polynucleotidylexotransferase (EC 2.7.7.19, 2.7.7.48, 2.7.7.6), encoded by cpa:CP_0693 or cpn:CPn0081 or cpn:CPn0626.
- PPi → GTP in the cytosol. Gtp:Rna Guanylyltransferase (Dna-Directed) (EC 2.7.7.48, 2.7.7.6), encoded by cpa:CP_0693 or cpn:CPn0081 or cpn:CPn0626.
- Guanine + PRPP → PPi + H+ + GMP in the cytosol. Diphosphate 5-Phospho-Alpha-D-Ribosyltransferase (EC 2.4.2.22, 2.4.2.7, 2.4.2.8), encoded by syf:Synpcc7942_2454.
- 5-Amino-4-imidazolecarboxyamide + PRPP → AICAR + PPi + H+ in the cytosol. 1-(5'-Phosphoribosyl)-5-Amino-4-Imidazolecarboxamide:Pyrophosphate Phosphoribosyltransferase (EC 2.4.2.7), encoded by syf:Synpcc7942_2454.
- ATP + APS → AppppA + Sulfate + H+ in the cytosol. APS:ATP adenylyltransferase (EC 2.7.7.53), encoded by suli:C1J05_04215.
- H2O + AppppA ⇌ ATP + AMP + H+ in the cytosol. P1,P4-Bis(5'-Adenosyl)-Tetraphosphate Adenylohydrolase (EC 3.6.1.17, 3.6.1.61), encoded by puv:PUV_13500.
- ATP + ADP → Phosphate + H+ + AppppA in the cytosol. ADP:ATP adenylyltransferase (EC 2.7.7.53), encoded by suli:C1J05_04215.
- ATP + AMP + H+ ⇌ 2 ADP in the cytosol. Adenylokinase (EC 2.7.4.3), encoded by cpn:CPn0244.
- Phosphate → GDP in the cytosol. Polyribonucleotide:Phosphate Guanylyltransferase (EC 2.7.7.8), encoded by cpt:CpB1037.
- Phosphate → ADP in the cytosol. Polyribonucleotide:Phosphate Adenylyltransferase (EC 2.7.7.8), encoded by cpt:CpB1037.
- XppppX + H2O → H+ + XMP + XTP in the cytosol. P1,P4-Bis(5'-nucleosyl)-tetraphosphate nucleotidohydrolase (EC 3.6.1.17), encoded by puv:PUV_13500.
- XTP + H2O → PPi + 2 H+ + XMP in the cytosol. XTP pyrophosphohydrolase (EC 3.6.1.-, 3.6.1.19, 3.6.1.66), encoded by cpa:CP_1097 or cstr:CBE89_09050.
- GppppG + H2O → GTP + H+ + GMP in the cytosol. Bis(5'-Nucleosyl)-Tetraphosphatase (Asymmetrical) (EC 3.6.1.17), encoded by puv:PUV_13500.